Membrane Metabolism in an organism or community that the file does not name
Subsystem of NT5072 (franciscozorrilla/melanie_screen_GEMs), a genome-scale metabolic model of an organism or community that the file does not name. It holds 10 reactions.
The model file names no subsystems; reactions are grouped by the subsystem or pathway that their identifiers have in BiGG, VMH, KEGG or MetaCyc, so a group may be only a fragment of its pathway.

1. FASm220
   3 H+ + (S)-Methylmalonyl-CoA + 2 NADPH + Arachidic acid -> CO2 + CoA + H2O + 2 NADP+ + Methyl behenic acid  (cytosol)

2. FASm240
   3 H+ + (S)-Methylmalonyl-CoA + 2 NADPH + Methyl behenic acid -> CO2 + CoA + H2O + 2 NADP+ + Dimethyl lignoceric acid  (cytosol)

3. FASm260
   3 H+ + (S)-Methylmalonyl-CoA + 2 NADPH + Dimethyl lignoceric acid -> CO2 + CoA + H2O + 2 NADP+ + Tri-methyl hexacosanoate  (cytosol)

4. FASm280
   3 H+ + (S)-Methylmalonyl-CoA + 2 NADPH + Tri-methyl hexacosanoate -> CO2 + CoA + H2O + 2 NADP+ + Tetra-methyl octacosanoate  (cytosol)

5. PDIMAS
   2 H+ + 2 Tetra-methyl octacosanoate + Phthiocerol A -> 2 H2O + Phthiocerol dimycocerosate A (Mtb)  (cytosol)

6. ARACHTA
   Acyl carrier protein + Arachidyl coenzyme A <-> CoA + Eicosanoyl-ACP (n-C20:0)  (cytosol)

7. PREPTHS
   14 H+ + 2 Malonyl-CoA + 2 (S)-Methylmalonyl-CoA + 10 NADPH + Eicosanoyl-ACP (n-C20:0) -> 2 CO2 + 4 CoA + 5 H2O + 10 NADP+ + Phthiocerol precursor bound ACP  (cytosol)

8. PREPHACPH
   H2O + Phthiocerol precursor bound ACP -> Acyl carrier protein + H+ + Phthiocerol precursor  (cytosol)

9. PHTHDLS
   H+ + Phthiocerol precursor -> CO2 + Phthiodolone  (cytosol)

10. PHTHS
   S-Adenosyl-L-methionine + NADPH + Phthiodolone -> S-Adenosyl-L-homocysteine + NADP+ + Phthiocerol A  (cytosol)